Benzoate degradation - Exiguobacterium sp. N4-1P
KEGG pathway exi00362
Organism: Exiguobacterium sp. N4-1P (Prokaryotes > Bacteria > Bacilli > Exiguobacterium)
Projected from a reference pathway through KEGG orthologs, so not all of it need apply to this organism.
Only part of this genome's gene assignments is listed here.
Class: Metabolism > Xenobiotics biodegradation and metabolism

Reactions:
- (S)-3-Hydroxybutanoyl-CoA => Acetoacetyl-CoA. (S)-3-Hydroxybutanoyl-CoA + NADP+ <=> Acetoacetyl-CoA + NADPH + H+ (R01976, EC 1.1.1.157). Catalysed by 3-hydroxybutyryl-CoA dehydrogenase: A0126_01960.
